KBase model GCF_000304215.1: Glyoxylate and dicarboxylate metabolism
Organism: Bifidobacterium asteroides PRL2011
3 reactions and 4 genes.
The model file names no subsystems; reactions are grouped by the subsystem or pathway that their identifiers have in BiGG, VMH, KEGG or MetaCyc, so a group may be only a fragment of its pathway.

reaction | equation | compartment | EC | gene rule | PMID
hydrogen-peroxide:hydrogen-peroxide oxidoreductase | 2 H2O2 → 2 H2O + O2 | cytosol | 1.11.1.21, 1.11.1.6 | BAST_RS01390 | -
4-hydroxy-2-oxoglutarate glyoxylate-lyase (pyruvate-forming) | 4-Hydroxy-2-oxoglutarate ⇌ Pyruvate + Glyoxalate | cytosol | 4.1.3.16, 4.1.3.42 | BAST_RS01680 and BAST_RS07020 | -
2-Phosphoglycolate phosphohydrolase | H2O + 2-Phosphoglycolate → Phosphate + Glycolate | cytosol | 3.1.3.18 | BAST_RS03830 | -